One subsystem of ecModel_batch (SysBioChalmers/EnzymeConstrained_humanModels), a genome-scale metabolic model of Homo sapiens: 47 reactions and 5 genes.

1. (arm)
   acetyl-[ACP] + H+ + malonyl-[ACP] -> pmet_HMR_2152  (cytosol)
   Genes: OXSM or FASN

2. (No1)
   pmet_HMR_2152 [cytosol] + 5.0413e-07 prot_Q9NWU1 [extracellular] -> [ACP] [cytosol] + acetoacetyl-[ACP] [cytosol] + CO2 [cytosol]
   Genes: OXSM

3. (No1)
   acetoacetyl-[ACP] [cytosol] + H+ [cytosol] + NADPH [cytosol] + 8.0585e-07 prot_P49327 [extracellular] -> (R)-3-hydroxybutanoyl-[ACP] [cytosol] + NADP+ [cytosol]
   Genes: FASN

4. (No1)
   (R)-3-hydroxybutanoyl-[ACP] [cytosol] + 6.6138e-11 prot_P49327 [extracellular] -> but-2-enoyl-[ACP] [cytosol] + H2O [cytosol]
   Genes: FASN

5. (arm)
   but-2-enoyl-[ACP] + H+ + NADPH -> pmet_HMR_2155  (cytosol)
   Genes: PECR or MECR or FASN

6. (No1)
   8.7627e-05 prot_Q9BY49 [extracellular] + pmet_HMR_2155 [cytosol] -> butyryl-[ACP] [cytosol] + NADP+ [cytosol]
   Genes: PECR

7. (arm)
   butyryl-[ACP] + H+ + malonyl-[ACP] -> pmet_HMR_2156  (cytosol)
   Genes: OXSM or FASN

8. (No1)
   5.0413e-07 prot_Q9NWU1 [extracellular] + pmet_HMR_2156 [cytosol] -> [ACP] [cytosol] + 3-oxohexanoyl-[ACP] [cytosol] + CO2 [cytosol]
   Genes: OXSM

9. (No1)
   3-oxohexanoyl-[ACP] [cytosol] + H+ [cytosol] + NADPH [cytosol] + 8.0585e-07 prot_P49327 [extracellular] -> D-3-hydroxyhexanoyl-[ACP] [cytosol] + NADP+ [cytosol]
   Genes: FASN

10. (No1)
   D-3-hydroxyhexanoyl-[ACP] [cytosol] + 6.6138e-11 prot_P49327 [extracellular] -> (2E)-hexenoyl-[ACP] [cytosol] + H2O [cytosol]
   Genes: FASN

11. (No1)
   (2E)-hexenoyl-[ACP] [cytosol] + H+ [cytosol] + NADPH [cytosol] + 8.0585e-07 prot_P49327 [extracellular] -> hexanoyl-[ACP] [cytosol] + NADP+ [cytosol]
   Genes: FASN

12. (arm)
   H+ + hexanoyl-[ACP] + malonyl-[ACP] -> pmet_HMR_2160  (cytosol)
   Genes: OXSM or FASN

13. (No1)
   5.0413e-07 prot_Q9NWU1 [extracellular] + pmet_HMR_2160 [cytosol] -> [ACP] [cytosol] + 3-oxooctanoyl-[ACP] [cytosol] + CO2 [cytosol]
   Genes: OXSM

14. (No1)
   3-oxooctanoyl-[ACP] [cytosol] + H+ [cytosol] + NADPH [cytosol] + 8.0585e-07 prot_P49327 [extracellular] -> (R)-3-hydroxyoctanoyl-[ACP] [cytosol] + NADP+ [cytosol]
   Genes: FASN

15. (No1)
   (R)-3-hydroxyoctanoyl-[ACP] [cytosol] + 6.6138e-11 prot_P49327 [extracellular] -> (2E)-octenoyl-[ACP] [cytosol] + H2O [cytosol]
   Genes: FASN

16. (No1)
   (2E)-octenoyl-[ACP] [cytosol] + H+ [cytosol] + NADPH [cytosol] + 8.0585e-07 prot_P49327 [extracellular] -> NADP+ [cytosol] + octanoyl-[ACP] [cytosol]
   Genes: FASN

17. (arm)
   H+ + malonyl-[ACP] + octanoyl-[ACP] -> pmet_HMR_2164  (cytosol)
   Genes: OXSM or FASN

18. (No1)
   5.0413e-07 prot_Q9NWU1 [extracellular] + pmet_HMR_2164 [cytosol] -> [ACP] [cytosol] + 3-oxodecanoyl-[ACP] [cytosol] + CO2 [cytosol]
   Genes: OXSM

19. (No1)
   3-oxodecanoyl-[ACP] [cytosol] + H+ [cytosol] + NADPH [cytosol] + 8.0585e-07 prot_P49327 [extracellular] -> (R)-3-hydroxydecanoyl-[ACP] [cytosol] + NADP+ [cytosol]
   Genes: FASN

20. (No1)
   (R)-3-hydroxydecanoyl-[ACP] [cytosol] + 6.6138e-11 prot_P49327 [extracellular] -> (2E)-decenoyl-[ACP] [cytosol] + H2O [cytosol]
   Genes: FASN

21. (No1)
   (2E)-decenoyl-[ACP] [cytosol] + H+ [cytosol] + NADPH [cytosol] + 8.0585e-07 prot_P49327 [extracellular] -> decanoyl-[ACP] [cytosol] + NADP+ [cytosol]
   Genes: FASN

22. (arm)
   decanoyl-[ACP] + H+ + malonyl-[ACP] -> pmet_HMR_2168  (cytosol)
   Genes: OXSM or FASN

23. (No1)
   5.0413e-07 prot_Q9NWU1 [extracellular] + pmet_HMR_2168 [cytosol] -> [ACP] [cytosol] + 3-oxododecanoyl-[ACP] [cytosol] + CO2 [cytosol]
   Genes: OXSM

24. (No1)
   3-oxododecanoyl-[ACP] [cytosol] + H+ [cytosol] + NADPH [cytosol] + 8.0585e-07 prot_P49327 [extracellular] -> D-3-hydroxydodecanoyl-[ACP] [cytosol] + NADP+ [cytosol]
   Genes: FASN

25. (No1)
   D-3-hydroxydodecanoyl-[ACP] [cytosol] + 6.6138e-11 prot_P49327 [extracellular] -> (2E)-dodecenoyl-[ACP] [cytosol] + H2O [cytosol]
   Genes: FASN

26. (No1)
   (2E)-dodecenoyl-[ACP] [cytosol] + H+ [cytosol] + NADPH [cytosol] + 8.0585e-07 prot_P49327 [extracellular] -> dodecanoyl-[ACP] [cytosol] + NADP+ [cytosol]
   Genes: FASN

27. (arm)
   dodecanoyl-[ACP] + H+ + malonyl-[ACP] -> pmet_HMR_2173  (cytosol)
   Genes: OXSM or FASN

28. (No1)
   5.0413e-07 prot_Q9NWU1 [extracellular] + pmet_HMR_2173 [cytosol] -> [ACP] [cytosol] + 3-oxotetradecanoyl-[ACP] [cytosol] + CO2 [cytosol]
   Genes: OXSM

29. (No1)
   3-oxotetradecanoyl-[ACP] [cytosol] + H+ [cytosol] + NADPH [cytosol] + 8.0585e-07 prot_P49327 [extracellular] -> HMA [cytosol] + NADP+ [cytosol]
   Genes: FASN

30. (No1)
   HMA [cytosol] + 6.6138e-11 prot_P49327 [extracellular] -> (2E)-tetradecenoyl-[ACP] [cytosol] + H2O [cytosol]
   Genes: FASN

31. (No1)
   (2E)-tetradecenoyl-[ACP] [cytosol] + H+ [cytosol] + NADPH [cytosol] + 8.0585e-07 prot_P49327 [extracellular] -> NADP+ [cytosol] + tetradecanoyl-[ACP] [cytosol]
   Genes: FASN

32. (arm)
   H+ + malonyl-[ACP] + tetradecanoyl-[ACP] -> pmet_HMR_2178  (cytosol)
   Genes: OXSM or FASN

33. (No1)
   5.0413e-07 prot_Q9NWU1 [extracellular] + pmet_HMR_2178 [cytosol] -> [ACP] [cytosol] + 3-oxohexadecanoyl-[ACP] [cytosol] + CO2 [cytosol]
   Genes: OXSM

34. (No1)
   3-oxohexadecanoyl-[ACP] [cytosol] + H+ [cytosol] + NADPH [cytosol] + 8.0585e-07 prot_P49327 [extracellular] -> (R)-3-hydroxypalmitoyl-[ACP] [cytosol] + NADP+ [cytosol]
   Genes: FASN

35. (No1)
   (R)-3-hydroxypalmitoyl-[ACP] [cytosol] + 6.6138e-11 prot_P49327 [extracellular] -> (2E)-hexadecenoyl-[ACP] [cytosol] + H2O [cytosol]
   Genes: FASN

36. (No1)
   (2E)-hexadecenoyl-[ACP] [cytosol] + H+ [cytosol] + NADPH [cytosol] + 8.0585e-07 prot_P49327 [extracellular] -> hexadecanoyl-[ACP] [cytosol] + NADP+ [cytosol]
   Genes: FASN

37. (No2)
   6.6138e-11 prot_P49327 [extracellular] + pmet_HMR_2178 [cytosol] -> [ACP] [cytosol] + 3-oxohexadecanoyl-[ACP] [cytosol] + CO2 [cytosol]
   Genes: FASN

38. (No2)
   6.6138e-11 prot_P49327 [extracellular] + pmet_HMR_2173 [cytosol] -> [ACP] [cytosol] + 3-oxotetradecanoyl-[ACP] [cytosol] + CO2 [cytosol]
   Genes: FASN

39. (No2)
   6.6138e-11 prot_P49327 [extracellular] + pmet_HMR_2168 [cytosol] -> [ACP] [cytosol] + 3-oxododecanoyl-[ACP] [cytosol] + CO2 [cytosol]
   Genes: FASN

40. (No2)
   6.6138e-11 prot_P49327 [extracellular] + pmet_HMR_2164 [cytosol] -> [ACP] [cytosol] + 3-oxodecanoyl-[ACP] [cytosol] + CO2 [cytosol]
   Genes: FASN

41. (No2)
   6.6138e-11 prot_P49327 [extracellular] + pmet_HMR_2160 [cytosol] -> [ACP] [cytosol] + 3-oxooctanoyl-[ACP] [cytosol] + CO2 [cytosol]
   Genes: FASN

42. (No2)
   6.6138e-11 prot_P49327 [extracellular] + pmet_HMR_2156 [cytosol] -> [ACP] [cytosol] + 3-oxohexanoyl-[ACP] [cytosol] + CO2 [cytosol]
   Genes: FASN

43. (No2)
   0.0016244 prot_Q9BV79 [extracellular] + pmet_HMR_2155 [cytosol] -> butyryl-[ACP] [cytosol] + NADP+ [cytosol]
   Genes: MECR

44. (No3)
   8.0585e-07 prot_P49327 [extracellular] + pmet_HMR_2155 [cytosol] -> butyryl-[ACP] [cytosol] + NADP+ [cytosol]
   Genes: FASN

45. (No2)
   pmet_HMR_2152 [cytosol] + 6.6138e-11 prot_P49327 [extracellular] -> [ACP] [cytosol] + acetoacetyl-[ACP] [cytosol] + CO2 [cytosol]
   Genes: FASN

46. (No1)
   acetyl-CoA [cytosol] + ATP [cytosol] + HCO3- [cytosol] + 2.354e-05 prot_O00763 [extracellular] -> ADP [cytosol] + H+ [cytosol] + malonyl-CoA [cytosol] + Pi [cytosol]
   Genes: ACACB

47. (No1)
   acetyl-CoA [mitochondria] + ATP [mitochondria] + HCO3- [mitochondria] + 2.354e-05 prot_O00763 [extracellular] -> ADP [mitochondria] + H+ [mitochondria] + malonyl-CoA [mitochondria] + Pi [mitochondria]
   Genes: ACACB

Genes: OXSM, FASN, PECR, MECR, ACACB

Subsystem: Fatty acid biosynthesis (even-chain)